One subsystem of AGORA2 Staphylococcus epidermidis M0881, a genome-scale metabolic model of Staphylococcus epidermidis M0881, version 2.01: 3 reactions and 3 genes.

reaction | equation | compartment | EC | gene rule | PMID
Sphingomyelin Phosphodiesterase | H2O + sphingomyelin betaine → choline phosphate(1-) + N-acylsphingosine + H+ | cytosol | 3.1.4.12 | B467_RS02290 or B467_RS09780 | -
S-Adenosyl-L-Methionine:Phosphodimethylethanolamine N-Methyltransferase | Phosphodimethylethanolamine + S-Adenosyl-L-methionine ⇌ S-Adenosyl-L-homocysteine + choline phosphate(1-) | cytosol | 2.1.1.103 | cobA | -
S-Adenosyl-L-Methionine:Methylethanolamine Phosphate N-Methyltransferase | N-methylethanolaminium phosphate(1-) + S-Adenosyl-L-methionine ⇌ Phosphodimethylethanolamine + S-Adenosyl-L-homocysteine + 2 H+ | cytosol | 2.1.1.103 | cobA | -

Subsystem: Sphingolipid metabolism